A KEGG organism pathway
Organism: Vibrio sp. D3 (Prokaryotes > Bacteria > other Gammaproteobacteria > Vibrio)
Projected from a reference pathway through KEGG orthologs, so not all of it need apply to this organism.
Only part of this genome's gene assignments is listed here.

## Genes
  cysE (ACHFJ9_21855): serine O-acetyltransferase [K00640; EC 2.3.1.30]
  wecA (ACHFJ9_09150): UDP-GlcNAc:undecaprenyl-phosphate/decaprenyl-phosphate GlcNAc-1-phosphate transferase [K02851; EC 2.7.8.33, 2.7.8.35]
  pssE (ACHFJ9_09185): exopolysaccharide biosynthesis glucuronosyltransferase PssE [K25904]

This pathway is Exopolysaccharide biosynthesis - Vibrio sp. D3.
KEGG pathway vii00543
Class: Metabolism > Glycan biosynthesis and metabolism

Extracellular polysaccharides or exopolysaccharides (EPS) are diverse macromolecules synthesized by microorganisms and secreted into the surrounding environment. Major parts of biofilms for bacterial communities are formed by exopolysaccharides, such as colonic acid, alginate, Psl polysaccharide, poly-N-acetyl-glucosamine and vibrio polysaccharide. Other examples of EPSs include amylovoran and stewartan in plant-pathogenic bacteria, as well as industrially used xanthan.
